A KEGG organism pathway
Organism: Vagococcus lutrae (Prokaryotes > Bacteria > Bacilli > Vagococcus)
Genes are placed on KEGG's reference pathway by orthology. The organism may not use every step.
Only part of this genome's gene assignments is listed here. (part 3 of 3)

## Further reactions
Hydroxyproline <=> L-1-Pyrroline-3-hydroxy-5-carboxylate. Hydroxyproline + NADP+ <=> L-1-Pyrroline-3-hydroxy-5-carboxylate + NADPH + H+ (R03293, EC 1.5.1.2). Catalysed by pyrroline-5-carboxylate reductase: proC.
alpha-D-Ribose 1-phosphate <=> D-Ribose 5-phosphate (R01057, EC 5.4.2.2, 5.4.2.7). Catalysed by phosphoglucomutase: M2919_09120; phosphopentomutase: deoB (M2919_06685).
UMP <=> Uracil. UMP + Diphosphate <=> Uracil + 5-Phospho-alpha-D-ribose 1-diphosphate (R00966, EC 2.4.2.9). Catalysed by uracil phosphoribosyltransferase: upp (M2919_01075); pyrimidine operon attenuation protein / uracil phosphoribosyltransferase: pyrR (M2919_01800).
UMP <=> Uridine. UTP + Uridine <=> UDP + UMP (R00967). Catalysed by uridine kinase: udk.
UMP <=> Uridine. GTP + Uridine <=> GDP + UMP (R00968, EC 2.7.1.48). Catalysed by uridine kinase: udk.
UMP <=> Uridine. ITP + Uridine <=> IDP + UMP (R00970). Catalysed by uridine kinase: udk.
UMP <=> Uridine. dGTP + Uridine <=> dGDP + UMP (R01880). Catalysed by uridine kinase: udk.
UMP <=> Uridine. dTTP + Uridine <=> dTDP + UMP (R02097). Catalysed by uridine kinase: udk.
UMP <=> Uridine. dCTP + Uridine <=> dCDP + UMP (R02327). Catalysed by uridine kinase: udk.
UMP <=> Uridine. dUTP + Uridine <=> dUDP + UMP (R02332). Catalysed by uridine kinase: udk.
Thiamin diphosphate <=> Thiamin monophosphate. Thiamin diphosphate + H2O <=> Thiamin monophosphate + Orthophosphate (R00615, EC 3.6.1.-). Catalysed by ribosome biogenesis GTPase / thiamine phosphate phosphatase: rsgA.
Thiamin diphosphate <=> Thiamin triphosphate. Thiamin diphosphate + ADP <=> Thiamin triphosphate + AMP (R11319, EC 2.7.4.3). Catalysed by adenylate kinase: M2919_06840.
Inositol 1-phosphate <=> myo-Inositol. Inositol 1-phosphate + H2O <=> myo-Inositol + Orthophosphate (R01185, EC 3.1.3.25). Catalysed by myo-inositol-1(or 4)-monophosphatase: M2919_05495.
myo-Inositol <=> 2,4,6/3,5-Pentahydroxycyclohexanone. myo-Inositol + NAD+ <=> 2,4,6/3,5-Pentahydroxycyclohexanone + NADH + H+ (R01183, EC 1.1.1.18). Catalysed by myo-inositol 2-dehydrogenase / D-chiro-inositol 1-dehydrogenase: iolG (M2919_04940), iolG (M2919_04955).
2,4,6/3,5-Pentahydroxycyclohexanone <=> 3D-3,5/4-Trihydroxycyclohexane-1,2-dione. 2,4,6/3,5-Pentahydroxycyclohexanone <=> 3D-3,5/4-Trihydroxycyclohexane-1,2-dione + H2O (R02782, EC 4.2.1.44). Catalysed by inosose dehydratase: iolE (M2919_04950).
Links Ubiquinol and Ubiquinone. 2 Ubiquinol + Oxygen + 4 H+ <=> 2 Ubiquinone + 2 H2O + 4 H+ (R11325, EC 7.1.1.7). Catalysed by cytochrome bd ubiquinol oxidase subunit II: cydB (M2919_06350).
meso-2,6-Diaminoheptanedioate <=> UDP-N-acetylmuramoyl-L-alanyl-gamma-D-glutamyl-meso-2,6-diaminopimelate. ATP + UDP-N-acetylmuramoyl-L-alanyl-D-glutamate + meso-2,6-Diaminoheptanedioate <=> ADP + Orthophosphate + UDP-N-acetylmuramoyl-L-alanyl-gamma-D-glutamyl-meso-2,6-diaminopimelate (R02788, EC 6.3.2.13). Catalysed by UDP-N-acetylmuramoyl-L-alanyl-D-glutamate--2,6-diaminopimelate ligase: murE (M2919_01605).
UDP-N-acetylmuramoyl-L-alanyl-gamma-D-glutamyl-meso-2,6-diaminopimelate <=> UDP-N-acetylmuramoyl-L-alanyl-D-glutamyl-6-carboxy-L-lysyl-D-alanyl-D-alanine. ATP + UDP-N-acetylmuramoyl-L-alanyl-gamma-D-glutamyl-meso-2,6-diaminopimelate + D-Alanyl-D-alanine <=> ADP + Orthophosphate + UDP-N-acetylmuramoyl-L-alanyl-D-glutamyl-6-carboxy-L-lysyl-D-alanyl-D-alanine (R04617, EC 6.3.2.10). Catalysed by UDP-N-acetylmuramoyl-tripeptide--D-alanyl-D-alanine ligase: M2919_03750.
UDP-N-acetylmuramoyl-L-alanyl-D-glutamyl-6-carboxy-L-lysyl-D-alanyl-D-alanine <=> Undecaprenyl-diphospho-N-acetylmuramoyl-L-alanyl-D-glutamyl-meso-2,6-diaminopimeloyl-D-alanyl-D-alanine. UDP-N-acetylmuramoyl-L-alanyl-D-glutamyl-6-carboxy-L-lysyl-D-alanyl-D-alanine + di-trans,poly-cis-Undecaprenyl phosphate <=> UMP + Undecaprenyl-diphospho-N-acetylmuramoyl-L-alanyl-D-glutamyl-meso-2,6-diaminopimeloyl-D-alanyl-D-alanine (R05630, EC 2.7.8.13). Catalysed by phospho-N-acetylmuramoyl-pentapeptide-transferase: mraY (M2919_04005).
Undecaprenyl-diphospho-N-acetylmuramoyl-L-alanyl-D-glutamyl-meso-2,6-diaminopimeloyl-D-alanyl-D-alanine <=> Undecaprenyl-diphospho-N-acetylmuramoyl-(N-acetylglucosamine)-L-alanyl-D-glutamyl-meso-2,6-diaminopimeloyl-D-alanyl-D-alanine. Undecaprenyl-diphospho-N-acetylmuramoyl-L-alanyl-D-glutamyl-meso-2,6-diaminopimeloyl-D-alanyl-D-alanine + UDP-N-acetyl-alpha-D-glucosamine <=> Undecaprenyl-diphospho-N-acetylmuramoyl-(N-acetylglucosamine)-L-alanyl-D-glutamyl-meso-2,6-diaminopimeloyl-D-alanyl-D-alanine + UDP (R05032, EC 2.4.1.227). Catalysed by UDP-N-acetylglucosamine--N-acetylmuramyl-(pentapeptide) pyrophosphoryl-undecaprenol N-acetylglucosamine transferase: murG (M2919_03995).
Sucrose <=> D-Glucose + D-Fructose. Sucrose + H2O <=> D-Fructose + D-Glucose (R00801, EC 3.2.1.26). Catalysed by beta-fructofuranosidase: M2919_05745.
alpha,alpha'-Trehalose 6-phosphate <=> D-Glucose. H2O + alpha,alpha'-Trehalose 6-phosphate <=> D-Glucose + D-Glucose 6-phosphate (R00837, EC 3.2.1.93). Catalysed by trehalose-6-phosphate hydrolase: treC (M2919_04725).
Cellobiose <=> D-Glucose. Cellobiose + H2O <=> 2 D-Glucose (R00306, EC 3.2.1.21). Catalysed by beta-glucosidase: bglX.
Cellodextrin <=> Cellobiose. Cellodextrin + (n-2) H2O <=> (n-2) D-Glucose + Cellobiose (R02887, EC 3.2.1.21). Catalysed by beta-glucosidase: bglX.
beta-D-Glucoside <=> D-Glucose. beta-D-Glucoside + H2O <=> D-Glucose + ROH (R03527, EC 3.2.1.21). Catalysed by beta-glucosidase: bglX.
Nicotinate D-ribonucleoside <=> Nicotinate. Nicotinate D-ribonucleoside + Orthophosphate <=> Nicotinate + alpha-D-Ribose 1-phosphate + H+ (R02295, EC 2.4.2.1). Catalysed by purine-nucleoside phosphorylase: deoD.
dGDP <=> dGTP. dGTP + Pyruvate <=> dGDP + Phosphoenolpyruvate (R01858, EC 2.7.1.40). Catalysed by pyruvate kinase: pyk.
dGDP <=> dGMP. ATP + dGMP <=> ADP + dGDP (R02090, EC 2.7.4.8). Catalysed by guanylate kinase: gmk.
dCDP <=> dCMP. ATP + dCMP <=> ADP + dCDP (R01665, EC 2.7.4.25). Catalysed by CMP/dCMP kinase: cmk.
L-Alanine <=> Pyruvate. L-Alanine + NAD+ + H2O <=> Pyruvate + Ammonia + NADH + H+ (R00396, EC 1.4.1.1). Catalysed by alanine dehydrogenase: ald (M2919_00975).
L-Alanine <=> D-Alanine (R00401, EC 5.1.1.1). Catalysed by alanine racemase: alr (M2919_00985).
Pyridoxamine phosphate <=> Pyridoxamine. ATP + Pyridoxamine <=> ADP + Pyridoxamine phosphate (R02493, EC 2.7.1.35). Catalysed by pyridoxine kinase: thiD.
O-Phospho-L-serine <=> L-Cysteine. O-Phospho-L-serine + Hydrogen sulfide <=> L-Cysteine + Orthophosphate (R07274, EC 2.5.1.47). Catalysed by cysteine synthase: cysK.
Thiamine <=> 5-(2-Hydroxyethyl)-4-methylthiazole + 4-Amino-5-hydroxymethyl-2-methylpyrimidine. Thiamine + H2O <=> 4-Amino-5-hydroxymethyl-2-methylpyrimidine + 5-(2-Hydroxyethyl)-4-methylthiazole + H+ (R02133, EC 3.5.99.2). Catalysed by thiaminase (transcriptional activator TenA): tenA (M2919_09520).
4-Amino-5-aminomethyl-2-methylpyrimidine <=> 4-Amino-5-hydroxymethyl-2-methylpyrimidine. 4-Amino-5-aminomethyl-2-methylpyrimidine + H2O <=> 4-Amino-5-hydroxymethyl-2-methylpyrimidine + Ammonia (R09993, EC 3.5.99.2). Catalysed by thiaminase (transcriptional activator TenA): tenA.
Thymine <=> Thymidine. Thymidine + Orthophosphate <=> Thymine + 2-Deoxy-D-ribose 1-phosphate (R01570, EC 2.4.2.2). Catalysed by purine/pyrimidine-nucleoside phosphorylase: M2919_03895.
Thymidine <=> dTMP. ATP + Thymidine <=> ADP + dTMP (R01567, EC 2.7.1.21). Catalysed by thymidine kinase: M2919_01050.
Allantoate <=> (S)-Ureidoglycine. Allantoate + H2O <=> (S)-Ureidoglycine + Ammonia + CO2 (R02423, EC 3.5.3.9). Catalysed by allantoate deiminase: allC (M2919_06875).
(S)-Ureidoglycine <=> (S)-Ureidoglycolate. (S)-Ureidoglycine + H2O <=> (S)-Ureidoglycolate + Ammonia (R05554, EC 3.5.3.26). Catalysed by (S)-ureidoglycine aminohydrolase: allE (M2919_06880).
HCO3- <=> CO2. HCO3- + H+ <=> CO2 + H2O (R10092, EC 4.2.1.1). Catalysed by carbonic anhydrase: M2919_01750.
(S)-Ureidoglycolate <=> Oxalureate. (S)-Ureidoglycolate + NAD+ <=> Oxalureate + NADH + H+ (R02935, EC 1.1.1.350). Catalysed by ureidoglycolate dehydrogenase (NAD+): allD (M2919_06885).
(S)-Ureidoglycolate <=> Oxalureate. (S)-Ureidoglycolate + NADP+ <=> Oxalureate + NADPH + H+ (R02936, EC 1.1.1.154). Catalysed by ureidoglycolate dehydrogenase (NAD+): allD.
Naringenin <=> Naringenin 7-O-beta-D-glucoside. Naringenin 7-O-beta-D-glucoside + H2O <=> Naringenin + beta-D-Glucose (R13081, EC 3.2.1.21). Catalysed by beta-glucosidase: bglX.
(S)-4-Hydroxymandelonitrile <=> Dhurrin. Dhurrin + H2O <=> (S)-4-Hydroxymandelonitrile + beta-D-Glucose (R10035, EC 3.2.1.21). Catalysed by beta-glucosidase: bglX.
(GalNAc)2 (GlcA)1 (S)2 <=> DWA-2. G12336 + H2O <=> DWA-2 + N-Acetylgalactosamine 4-sulfate (R07825, EC 3.2.1.35). Catalysed by hyaluronoglucosaminidase: M2919_07110.
Propanoate <=> Propanoyl phosphate. ATP + Propanoate <=> ADP + Propanoyl phosphate (R01353, EC 2.7.2.1, 2.7.2.15). Catalysed by acetate kinase: M2919_05020; propionate kinase: M2919_01940.
D-Galactosamine 6-phosphate <=> D-Tagatose 6-phosphate. D-Galactosamine 6-phosphate + H2O <=> D-Tagatose 6-phosphate + Ammonia (R08365, EC 3.5.99.-). Catalysed by D-galactosamine 6-phosphate deaminase/isomerase: M2919_09415.
D-Tagatose 6-phosphate <=> D-Tagatose 1,6-bisphosphate. D-Tagatose 6-phosphate + ATP <=> D-Tagatose 1,6-bisphosphate + ADP (R03236, EC 2.7.1.11). Catalysed by 6-phosphofructokinase 1: pfkA.
D-Tagatose 1,6-bisphosphate <=> D-Glyceraldehyde 3-phosphate. D-Tagatose 1,6-bisphosphate <=> Glycerone phosphate + D-Glyceraldehyde 3-phosphate (R01069, EC 4.1.2.40). Catalysed by tagatose 1,6-diphosphate aldolase: lacD (M2919_08105), lacD (M2919_09420).
D-Tagatose 6-phosphate <=> D-Tagatose 1,6-bisphosphate. CTP + D-Tagatose 6-phosphate <=> CDP + D-Tagatose 1,6-bisphosphate (R03237, EC 2.7.1.11). Catalysed by 6-phosphofructokinase 1: pfkA.
D-Tagatose 6-phosphate <=> D-Tagatose 1,6-bisphosphate. UTP + D-Tagatose 6-phosphate <=> UDP + D-Tagatose 1,6-bisphosphate (R03238, EC 2.7.1.11). Catalysed by 6-phosphofructokinase 1: pfkA.
D-Tagatose 6-phosphate <=> D-Tagatose 1,6-bisphosphate. ITP + D-Tagatose 6-phosphate <=> IDP + D-Tagatose 1,6-bisphosphate (R03239, EC 2.7.1.11). Catalysed by 6-phosphofructokinase 1: pfkA.
myo-Inositol 4-phosphate <=> myo-Inositol. myo-Inositol 4-phosphate + H2O <=> myo-Inositol + Orthophosphate (R01186, EC 3.1.3.25). Catalysed by myo-inositol-1(or 4)-monophosphatase: M2919_05495.
Glycerone <=> Glycerone phosphate. Phosphoenolpyruvate + Glycerone <=> Pyruvate + Glycerone phosphate (R01012, EC 2.7.1.121). Catalysed by phosphoenolpyruvate---glycerone phosphotransferase subunit DhaK: dhaK (M2919_08460); phosphoenolpyruvate---glycerone phosphotransferase subunit DhaL: dhaL (M2919_08455); phosphoenolpyruvate---glycerone phosphotransferase subunit DhaM: dhaM (M2919_08450).
3,4-Dihydroxymandelaldehyde <=> 3,4-Dihydroxyphenylethyleneglycol. 3,4-Dihydroxyphenylethyleneglycol + NAD+ <=> 3,4-Dihydroxymandelaldehyde + NADH + H+ (R04880, EC 1.1.1.1). Catalysed by acetaldehyde dehydrogenase / alcohol dehydrogenase: adhE.
Lactose <=> alpha-D-Glucose + D-Galactose. Lactose + H2O <=> alpha-D-Glucose + D-Galactose (R01678, EC 3.2.1.23). Catalysed by beta-galactosidase: M2919_07105.
Lactose 6'-phosphate <=> D-Galactose 6-phosphate. Lactose 6'-phosphate + H2O <=> beta-D-Glucose + D-Galactose 6-phosphate (R03256, EC 3.2.1.85). Catalysed by 6-phospho-beta-galactosidase: lacG (M2919_08120).
D-Galactose 6-phosphate <=> D-Tagatose 6-phosphate (R03240, EC 5.3.1.26). Catalysed by galactose-6-phosphate isomerase: lacA (M2919_08090), lacB (M2919_08095).
Raffinose <=> Sucrose. Raffinose + H2O <=> D-Galactose + Sucrose (R01103, EC 3.2.1.22). Catalysed by alpha-galactosidase: M2919_08625.
Raffinose <=> Melibiose. Raffinose + H2O <=> Melibiose + D-Fructose (R02410, EC 3.2.1.26). Catalysed by beta-fructofuranosidase: M2919_05745.
Melibiose <=> D-Glucose. Melibiose + H2O <=> D-Galactose + D-Glucose (R01101, EC 3.2.1.22). Catalysed by alpha-galactosidase: M2919_08625.
Stachyose <=> D-Gal alpha 1->6D-Gal alpha 1->6D-Glucose. Stachyose + H2O <=> D-Gal alpha 1->6D-Gal alpha 1->6D-Glucose + D-Fructose (R03635, EC 3.2.1.26). Catalysed by beta-fructofuranosidase: M2919_05745.
D-Gal alpha 1->6D-Gal alpha 1->6D-Glucose <=> D-Galactose. D-Gal alpha 1->6D-Gal alpha 1->6D-Glucose + H2O <=> D-Galactose + Melibiose (R05549, EC 3.2.1.22). Catalysed by alpha-galactosidase: M2919_08625.
Raffinose <=> Stachyose. Stachyose + H2O <=> Raffinose + D-Galactose (R03634, EC 3.2.1.22). Catalysed by alpha-galactosidase: M2919_08625.
sn-Glycerol 3-phosphate <=> Glycerol. ATP + Glycerol <=> ADP + sn-Glycerol 3-phosphate (R00847, EC 2.7.1.30). Catalysed by glycerol kinase: glpK (M2919_08395).
sn-Glycerol 3-phosphate <=> 1-Acyl-sn-glycerol 3-phosphate. Acyl phosphate + sn-Glycerol 3-phosphate <=> 1-Acyl-sn-glycerol 3-phosphate + Orthophosphate (R12241, EC 2.3.1.275). Catalysed by acyl phosphate:glycerol-3-phosphate acyltransferase: plsY (M2919_00980).
N-Acetyl-D-glucosamine 6-phosphate <=> D-Glucosamine 6-phosphate. N-Acetyl-D-glucosamine 6-phosphate + H2O <=> D-Glucosamine 6-phosphate + Acetate (R02059, EC 3.5.1.25). Catalysed by N-acetylglucosamine-6-phosphate deacetylase: nagA (M2919_05105).
N-Acetyl-D-glucosamine 6-phosphate <=> N-Acetylmuramic acid 6-phosphate. (R)-Lactate + N-Acetyl-D-glucosamine 6-phosphate <=> N-Acetylmuramic acid 6-phosphate + H2O (R08555, EC 4.2.1.126). Catalysed by N-acetylmuramic acid 6-phosphate etherase: murQ (M2919_06125).
Lactosylceramide <=> Globotriaosylceramide. H2O + Globotriaosylceramide <=> D-Galactose + Lactosylceramide (R05961, EC 3.2.1.22). Catalysed by alpha-galactosidase: M2919_08625.
CDP-diacylglycerol <=> Phosphatidylglycerophosphate. CDP-diacylglycerol + sn-Glycerol 3-phosphate <=> CMP + Phosphatidylglycerophosphate (R01801, EC 2.7.8.5). Catalysed by CDP-diacylglycerol---glycerol-3-phosphate 3-phosphatidyltransferase: pgsA (M2919_06170).
Cardiolipin <=> Phosphatidylglycerol. 2 Phosphatidylglycerol <=> Cardiolipin + Glycerol (R07390, EC 2.7.8.-). Catalysed by cardiolipin synthase A/B: cls (M2919_02330).
D-Glucose 6-phosphate <=> D-Glucose. ATP + D-Glucose <=> ADP + D-Glucose 6-phosphate (R00299, EC 2.7.1.2). Catalysed by glucokinase: M2919_08670.
D-Glucose 6-phosphate <=> D-Fructose 6-phosphate (R00771, EC 5.3.1.9). Catalysed by glucose-6-phosphate isomerase: M2919_09265.
Lactosylceramide <=> Glucosylceramide. Lactosylceramide + H2O <=> Glucosylceramide + D-Galactose (R03355, EC 3.2.1.23). Catalysed by beta-galactosidase: M2919_07105.
Glutathione disulfide <=> Glutathione. 2 Glutathione + NADP+ <=> Glutathione disulfide + NADPH + H+ (R00115, EC 1.8.1.7). Catalysed by glutathione reductase (NADPH): gor (M2919_06360).
L-Asparagine <=> L-Aspartate. L-Asparagine + H2O <=> L-Aspartate + Ammonia (R00485, EC 3.5.1.1). Catalysed by L-asparaginase: M2919_09275.
L-Asparagine <=> L-Aspartate. ATP + L-Aspartate + L-Glutamine + H2O <=> AMP + Diphosphate + L-Asparagine + L-Glutamate (R00578, EC 6.3.5.4). Catalysed by asparagine synthase (glutamine-hydrolysing): asnB (M2919_01600).
Ethanol <=> Acetaldehyde. Ethanol + NAD+ <=> Acetaldehyde + NADH + H+ (R00754, EC 1.1.1.1). Catalysed by acetaldehyde dehydrogenase / alcohol dehydrogenase: adhE.
D-Ribose <=> D-Ribose 5-phosphate. ATP + D-Ribose <=> ADP + D-Ribose 5-phosphate (R01051, EC 2.7.1.15). Catalysed by ribokinase: rbsK (M2919_09075).
ADP-ribose <=> D-Ribose 5-phosphate. ADP-ribose + H2O <=> AMP + D-Ribose 5-phosphate (R01054, EC 3.6.1.13, 3.6.1.-). Catalysed by ADP-ribose diphosphatase: M2919_03555.
Butanal <=> Butanoyl-CoA. Butanal + CoA + NAD+ <=> Butanoyl-CoA + NADH + H+ (R01172, EC 1.2.1.10). Catalysed by acetaldehyde dehydrogenase / alcohol dehydrogenase: adhE.
Butanoylphosphate <=> Butanoic acid. ATP + Butanoic acid <=> ADP + Butanoylphosphate (R01688, EC 2.7.2.7). Catalysed by butyrate kinase: buk (M2919_02370), buk (M2919_02960).
(R)-S-Lactoylglutathione <=> (R)-Lactate. (R)-S-Lactoylglutathione + H2O <=> Glutathione + (R)-Lactate (R01736, EC 3.1.2.6). Catalysed by hydroxyacylglutathione hydrolase: M2919_08360.
(S)-Lactaldehyde <=> Methylglyoxal. (S)-Lactaldehyde + NADP+ <=> Methylglyoxal + NADPH + H+ (R02260, EC 1.1.1.283). Catalysed by methylglyoxal/glyoxal reductase: M2919_08580.
Nicotinamide-beta-riboside <=> Nicotinamide. Nicotinamide-beta-riboside + Orthophosphate <=> Nicotinamide + alpha-D-Ribose 1-phosphate (R02294, EC 2.4.2.1). Catalysed by purine-nucleoside phosphorylase: deoD.
Deoxycytidine <=> Deoxyuridine. Deoxycytidine + H2O <=> Deoxyuridine + Ammonia (R02485, EC 3.5.4.5). Catalysed by cytidine deaminase: M2919_06660.
Deoxyuridine <=> dUMP. ATP + Deoxyuridine <=> ADP + dUMP (R02099, EC 2.7.1.21). Catalysed by thymidine kinase: M2919_01050.
Deoxyuridine <=> Uracil. Deoxyuridine + Orthophosphate <=> Uracil + 2-Deoxy-D-ribose 1-phosphate (R02484, EC 2.4.2.1). Catalysed by purine-nucleoside phosphorylase: deoD.
(R)-S-Lactoylglutathione <=> Methylglyoxal. (R)-S-Lactoylglutathione <=> Glutathione + Methylglyoxal (R02530, EC 4.4.1.5). Catalysed by lactoylglutathione lyase: M2919_00395.
beta-D-Fructose 6-phosphate <=> alpha-D-Glucose 6-phosphate. alpha-D-Glucose 6-phosphate <=> beta-D-Fructose 6-phosphate (R02740, EC 5.3.1.9). Catalysed by glucose-6-phosphate isomerase: M2919_09265.
2-Deoxy-D-ribose 1-phosphate <=> 2-Deoxy-D-ribose 5-phosphate (R02749, EC 5.4.2.7). Catalysed by phosphopentomutase: deoB.
2-Deoxy-D-ribose 5-phosphate <=> D-Glyceraldehyde 3-phosphate. 2-Deoxy-D-ribose 5-phosphate <=> D-Glyceraldehyde 3-phosphate + Acetaldehyde (R01066, EC 4.1.2.4). Catalysed by deoxyribose-phosphate aldolase: deoC (M2919_08415).
2-Deoxy-D-ribose 5-phosphate <=> Deoxyribose. 2-Deoxy-D-ribose 5-phosphate + ADP <=> Deoxyribose + ATP (R02750, EC 2.7.1.15). Catalysed by ribokinase: rbsK.
(3R)-3-Hydroxyacyl-[acyl-carrier protein] <=> trans-2,3-Dehydroacyl-[acyl-carrier protein]. (3R)-3-Hydroxyacyl-[acyl-carrier protein] <=> trans-2,3-Dehydroacyl-[acyl-carrier protein] + H2O (R10208, EC 4.2.1.59). Catalysed by 3-hydroxyacyl-[acyl-carrier-protein] dehydratase: fabZ.
UDP-N-acetylmuramoyl-L-alanine <=> UDP-N-acetylmuramoyl-L-alanyl-D-glutamate. ATP + UDP-N-acetylmuramoyl-L-alanine + D-Glutamate <=> ADP + Orthophosphate + UDP-N-acetylmuramoyl-L-alanyl-D-glutamate (R02783, EC 6.3.2.9). Catalysed by UDP-N-acetylmuramoylalanine--D-glutamate ligase: murD (M2919_04000).
UDP-N-acetylmuramoyl-L-alanyl-gamma-D-glutamyl-L-lysine <=> UDPMurNAc(oyl-L-Ala-D-gamma-Glu-L-Lys-D-Ala-D-Ala). ATP + UDP-N-acetylmuramoyl-L-alanyl-gamma-D-glutamyl-L-lysine + D-Alanyl-D-alanine <=> ADP + Orthophosphate + UDPMurNAc(oyl-L-Ala-D-gamma-Glu-L-Lys-D-Ala-D-Ala) (R04573, EC 6.3.2.10). Catalysed by UDP-N-acetylmuramoyl-tripeptide--D-alanyl-D-alanine ligase: M2919_03750.
UDPMurNAc(oyl-L-Ala-D-gamma-Glu-L-Lys-D-Ala-D-Ala) <=> MurAc(oyl-L-Ala-D-gamma-Glu-L-Lys-D-Ala-D-Ala)-diphospho-undecaprenol. UDPMurNAc(oyl-L-Ala-D-gamma-Glu-L-Lys-D-Ala-D-Ala) + di-trans,poly-cis-Undecaprenyl phosphate <=> UMP + MurAc(oyl-L-Ala-D-gamma-Glu-L-Lys-D-Ala-D-Ala)-diphospho-undecaprenol (R05629, EC 2.7.8.13). Catalysed by phospho-N-acetylmuramoyl-pentapeptide-transferase: mraY.
MurAc(oyl-L-Ala-D-gamma-Glu-L-Lys-D-Ala-D-Ala)-diphospho-undecaprenol <=> Undecaprenyl-diphospho-N-acetylmuramoyl-(N-acetylglucosamine)-L-alanyl-gamma-D-glutamyl-L-lysyl-D-alanyl-D-alanine. MurAc(oyl-L-Ala-D-gamma-Glu-L-Lys-D-Ala-D-Ala)-diphospho-undecaprenol + UDP-N-acetyl-alpha-D-glucosamine <=> Undecaprenyl-diphospho-N-acetylmuramoyl-(N-acetylglucosamine)-L-alanyl-gamma-D-glutamyl-L-lysyl-D-alanyl-D-alanine + UDP (R05662, EC 2.4.1.227). Catalysed by UDP-N-acetylglucosamine--N-acetylmuramyl-(pentapeptide) pyrophosphoryl-undecaprenol N-acetylglucosamine transferase: murG.
Pantetheine <=> Pantetheine 4'-phosphate. ATP + Pantetheine <=> ADP + Pantetheine 4'-phosphate (R02971, EC 2.7.1.33). Catalysed by type I pantothenate kinase: coaA.
3-Mercaptolactate <=> Mercaptopyruvate. 3-Mercaptolactate + NAD+ <=> Mercaptopyruvate + NADH + H+ (R03104, EC 1.1.1.27). Catalysed by L-lactate dehydrogenase: M2919_02030.
UDP-N-acetylmuramoyl-L-alanine <=> UDP-N-acetylmuramate. ATP + UDP-N-acetylmuramate + L-Alanine <=> ADP + Orthophosphate + UDP-N-acetylmuramoyl-L-alanine (R03193, EC 6.3.2.8). Catalysed by UDP-N-acetylmuramate--alanine ligase: murC (M2919_00575).
Carbamate <=> Carbamoyl phosphate. ATP + Carbamate <=> ADP + Carbamoyl phosphate (R01395, EC 2.7.2.2, 6.3.5.5). Catalysed by carbamate kinase: arcC; carbamoyl-phosphate synthase large subunit: carB.
Selenophosphoric acid <=> L-Selenocysteinyl-tRNA(Sec). L-Seryl-tRNA(Sec) + Selenophosphoric acid <=> L-Selenocysteinyl-tRNA(Sec) + Orthophosphate (R08219, EC 2.9.1.1). Catalysed by L-seryl-tRNA(Ser) seleniumtransferase: selA (M2919_00050).
Glutaminyl-tRNA <=> L-Glutamyl-tRNA(Gln). Glutaminyl-tRNA + L-Glutamate + Orthophosphate + ADP <=> L-Glutamyl-tRNA(Gln) + L-Glutamine + ATP + H2O (R03905, EC 6.3.5.7). Catalysed by aspartyl-tRNA(Asn)/glutamyl-tRNA(Gln) amidotransferase subunit A: gatA (M2919_04285); aspartyl-tRNA(Asn)/glutamyl-tRNA(Gln) amidotransferase subunit B: gatB (M2919_04280); aspartyl-tRNA(Asn)/glutamyl-tRNA(Gln) amidotransferase subunit C: gatC (M2919_04290).
L-Glutamyl-tRNA(Gln) <=> L-Glutamate. ATP + L-Glutamate + tRNA(Gln) <=> AMP + Diphosphate + L-Glutamyl-tRNA(Gln) (R03651, EC 6.1.1.24). Catalysed by nondiscriminating glutamyl-tRNA synthetase: gltX.
alpha-D-Galactosyl-(1->4)-beta-D-galactosyl-(1->4)-beta-D-glucosyl-(1<->1)-ceramide <=> Lactosylceramide. alpha-D-Galactosyl-(1->4)-beta-D-galactosyl-(1->4)-beta-D-glucosyl-(1<->1)-ceramide + H2O <=> D-Galactose + Lactosylceramide (R03618, EC 3.2.1.22). Catalysed by alpha-galactosidase: M2919_08625.
L-Selenomethionine <=> Selenomethionyl-tRNA(Met). ATP + L-Selenomethionine + tRNA(Met) <=> AMP + Diphosphate + Selenomethionyl-tRNA(Met) (R04773, EC 6.1.1.10). Catalysed by methionyl-tRNA synthetase: metG (M2919_05065).
trans-3-Chloroallyl aldehyde <=> trans-3-Chloro-2-propene-1-ol. trans-3-Chloro-2-propene-1-ol + NAD+ <=> trans-3-Chloroallyl aldehyde + NADH + H+ (R05233, EC 1.1.1.1). Catalysed by acetaldehyde dehydrogenase / alcohol dehydrogenase: adhE.
cis-3-Chloroallyl aldehyde <=> cis-3-Chloro-2-propene-1-ol. cis-3-Chloro-2-propene-1-ol + NAD+ <=> cis-3-Chloroallyl aldehyde + NADH + H+ (R05234, EC 1.1.1.1). Catalysed by acetaldehyde dehydrogenase / alcohol dehydrogenase: adhE.
D-Sorbitol <=> Sorbitol 6-phosphate. Protein N(pi)-phospho-L-histidine + D-Sorbitol <=> Protein histidine + Sorbitol 6-phosphate (R05820, EC 2.7.1.198). Catalysed by glucitol/sorbitol PTS system EIIA component: M2919_05810.
(R)-Lipoate <=> Lipoyl-AMP. ATP + (R)-Lipoate <=> Diphosphate + Lipoyl-AMP (R07770, EC 6.3.1.20). Catalysed by lipoate---protein ligase: M2919_07830.
1D-chiro-Inositol <=> 1-Keto-D-chiro-inositol. 1D-chiro-Inositol + NAD+ <=> 1-Keto-D-chiro-inositol + NADH + H+ (R09951, EC 1.1.1.369). Catalysed by myo-inositol 2-dehydrogenase / D-chiro-inositol 1-dehydrogenase: iolG.
Linamarin <=> Acetone cyanohydrin. Linamarin + H2O <=> Acetone cyanohydrin + beta-D-Glucose (R10040, EC 3.2.1.21). Catalysed by beta-glucosidase: bglX.
(S)-2-Aminobutanoate <=> 2-Oxobutanoate. (S)-2-Aminobutanoate + 2-Oxoglutarate <=> 2-Oxobutanoate + L-Glutamate (R10991, EC 2.6.1.42). Catalysed by branched-chain amino acid aminotransferase: M2919_02475.
(R)-Lipoate <=> Enzyme N6-(lipoyl)lysine. ATP + (R)-Lipoate + [Lipoyl-carrier protein]-L-lysine <=> Protein N6-(lipoyl)lysine + AMP + Diphosphate (R11143, EC 6.3.1.20). Catalysed by lipoate---protein ligase: M2919_07830.
Acyl-[acyl-carrier protein] <=> Acyl phosphate. Acyl-[acyl-carrier protein] + Orthophosphate <=> Acyl phosphate + Acyl-carrier protein (R12240, EC 2.3.1.274). Catalysed by phosphate acyltransferase: plsX (M2919_03630).
(R)-Lipoate <=> Lipoylprotein. ATP + (R)-Lipoate + Glycine cleavage system H <=> Lipoylprotein + AMP + Diphosphate (R12433, EC 6.3.1.20). Catalysed by lipoate---protein ligase: M2919_07830.
Dihydrolipoate <=> Dihydrolipoyl-AMP. ATP + Dihydrolipoate <=> Dihydrolipoyl-AMP + Diphosphate (R12434). Catalysed by lipoate---protein ligase: M2919_07830.
Daidzin <=> Daidzein. Daidzin + H2O <=> Daidzein + beta-D-Glucose (R13051, EC 3.2.1.21). Catalysed by beta-glucosidase: bglX.
Acyl-[acyl-carrier protein] + Malonyl-[acyl-carrier protein] <=> 3-Oxoacyl-[acyl-carrier protein] + CO2 + Acyl-carrier protein (R02768, EC 2.3.1.179). Catalysed by 3-oxoacyl-[acyl-carrier-protein] synthase II: fabF.

## Other genes on the map
atpB (M2919_00075): F-type H+-transporting ATPase subunit a [K02108]
atpF (M2919_00085): F-type H+-transporting ATPase subunit b [K02109]
atpE (M2919_00080): F-type H+-transporting ATPase subunit c [K02110]
atpA (M2919_00095): F-type H+/Na+-transporting ATPase subunit alpha [K02111; EC 7.1.2.2, 7.2.2.1]
atpD (M2919_00105): F-type H+/Na+-transporting ATPase subunit beta [K02112; EC 7.1.2.2, 7.2.2.1]
atpH (M2919_00090): F-type H+-transporting ATPase subunit delta [K02113]
M2919_02830: V-type ATP synthase subunit E [K02121]
M2919_02840: V-type ATP synthase subunit I [K02123]
M2919_01875: PBP1A family penicillin-binding protein [K05366; EC 2.4.99.28, 3.4.16.4]
M2919_06460: D-alanyl-D-alanine carboxypeptidase [K07258; EC 3.4.16.4]
M2919_07080: serine hydrolase [K07258; EC 3.4.16.4]
M2919_00470: M15 family metallopeptidase [K07260; EC 3.4.17.14]
M2919_10010: penicillin-binding transpeptidase domain-containing protein [K18149]

This pathway is Metabolic pathways - Vagococcus lutrae.
KEGG pathway vlu01100

## Modules complete in this genome
Cysteine biosynthesis, serine => cysteine (M00021)
C10-C20 isoprenoid biosynthesis, bacteria (M00364)
Glycolysis, core module involving three-carbon compounds (M00002)
Glycolysis (Embden-Meyerhof pathway), glucose => pyruvate (M00001)
Coenzyme A biosynthesis, pantothenate => CoA (M00120)
UDP-Glc biosynthesis, Glc => UDP-Glc (M00549)
Glycine cleavage system (M00621)
Galactose degradation, Leloir pathway, galactose => alpha-D-glucose-1P (M00632)
UDP-Gal biosynthesis, Gal => UDP-Gal (M00554)
F-type ATPase, prokaryotes and chloroplasts (M00157)
Phosphate acetyltransferase-acetate kinase pathway, acetyl-CoA => acetate (M00579)
Fatty acid biosynthesis, elongation (M00083)
Pyruvate oxidation, pyruvate => acetyl-CoA (M00307)
dTDP-L-Rha biosynthesis, Glc-1P => dTDP-L-Rha (M00793)
UDP-GlcNAc biosynthesis, prokaryotes, Fru-6P => UDP-GlcNAc (M00909)
Thiamine salvage pathway, HMP/HET => TMP (M00899)
UDP-MurNAc biosynthesis, Fru-6P => UDP-MurNAc (M00995)

## Related pathways
Glycolysis / Gluconeogenesis; Citrate cycle (TCA cycle); Pentose phosphate pathway; Pentose and glucuronate interconversions; Fructose and mannose metabolism; Galactose metabolism; Ascorbate and aldarate metabolism; Fatty acid biosynthesis; Fatty acid degradation; Oxidative phosphorylation; Arginine biosynthesis; Purine metabolism; Pyrimidine metabolism; Alanine, aspartate and glutamate metabolism; Glycine, serine and threonine metabolism; Cysteine and methionine metabolism; Valine, leucine and isoleucine degradation; Valine, leucine and isoleucine biosynthesis; Lysine biosynthesis; Lysine degradation; Arginine and proline metabolism; Chlorocyclohexane and chlorobenzene degradation; Benzoate degradation; Tryptophan metabolism; Phenylalanine, tyrosine and tryptophan biosynthesis; Taurine and hypotaurine metabolism; Selenocompound metabolism; Cyanoamino acid metabolism; D-Amino acid metabolism; Glutathione metabolism; Starch and sucrose metabolism; Other glycan degradation; Amino sugar and nucleotide sugar metabolism; Streptomycin biosynthesis; Polyketide sugar unit biosynthesis; Acarbose and validamycin biosynthesis; O-Antigen nucleotide sugar biosynthesis; O-Antigen repeat unit biosynthesis; Exopolysaccharide biosynthesis; Peptidoglycan biosynthesis; Teichoic acid biosynthesis; Glycerolipid metabolism; Inositol phosphate metabolism; Glycerophospholipid metabolism; Sphingolipid metabolism; Pyruvate metabolism; Xylene degradation; Chloroalkane and chloroalkene degradation; Naphthalene degradation; Aminobenzoate degradation; Glyoxylate and dicarboxylate metabolism; Propanoate metabolism; Styrene degradation; Butanoate metabolism; One carbon pool by folate; Methane metabolism; Thiamine metabolism; Riboflavin metabolism; Vitamin B6 metabolism; Nicotinate and nicotinamide metabolism; Pantothenate and CoA biosynthesis; Biotin metabolism; Lipoic acid metabolism; Folate biosynthesis; Terpenoid backbone biosynthesis; Nitrogen metabolism; Sulfur metabolism; Degradation of flavonoids; Biosynthesis of various plant secondary metabolites
